One subsystem of Path2Models BMID000000141999, a genome-scale metabolic model of Pseudomonas stutzeri (strain A1501): 11 reactions and 22 genes.
The model assigns no subsystems; reactions are grouped by the KEGG pathway of their KEGG reaction, so a group may be only a fragment of its pathway. Arrows are two-way because the pipeline did not curate directions.

1. 4-aminobutanal:NAD+ 1-oxidoreductase, EC 1.2.1.-, 1.2.1.19, 1.2.1.3
   H2O + 4-ammoniobutanal + NAD(+) ⇌ 2 H(+) + NADH(2-) + 4-aminobutanoate  (intracellular)
   Genes: PST_0046 or PST_2071 or PST_3679

2. 3-Oxopropanoate:NAD+ oxidoreductase (decarboxylating, CoA-acetylating), EC 1.2.1.-, 1.2.1.18, 1.2.1.27
   CoA + 3-oxopropanoate + NAD(+) ⇌ NADH(2-) + CO(2) + acetyl-CoA(4-)  (intracellular)
   Genes: PST_0494 or PST_1926 or MetaCyc_GJER_494_MONOMER or MetaCyc_GJER_1925_MONOMER

3. 3-Oxopropanoate:NADP+ oxidoreductase (decarboxylating, CoA-acetylating), EC 1.2.1.-, 1.2.1.18
   CO(2) + acetyl-CoA(4-) + NADPH ⇌ CoA + 3-oxopropanoate + NADP(+)  (intracellular)
   Genes: PST_0494 or PST_1926

4. L-Alanine:3-oxopropanoate aminotransferase, EC 2.6.1.18
   3-oxopropanoate + L-alanine zwitterion ⇌ beta-alanine zwitterion + pyruvate  (intracellular)
   Genes: PST_0045

5. (R)-Pantoate:beta-alanine ligase (AMP-forming), EC 6.3.2.1
   H(+) + diphosphate(3-) + AMP + (R)-pantothenate ⇌ beta-alanine zwitterion + ATP + (R)-pantoate  (intracellular)
   Genes: PST_3297 or MetaCyc_GJER_3292_MONOMER

6. L-aspartate 1-carboxy-lyase (beta-alanine-forming), EC 4.1.1.11, 4.1.1.15
   H(+) + L-aspartate(1-) ⇌ CO(2) + beta-alanine zwitterion  (intracellular)
   Genes: PST_3298 or MetaCyc_GJER_3293_MONOMER

7. 3-aminopropanal:NAD+ oxidoreductase, EC 1.2.1.-, 1.2.1.19, 1.2.1.3, 1.2.1.5, 1.2.1.8
   H2O + 3-ammoniopropanal + NAD(+) ⇌ 2 H(+) + NADH(2-) + beta-alanine zwitterion  (intracellular)
   Genes: PST_2071 or PST_3679

8. beta-alanine:2-oxoglutarate aminotransferase, EC 2.6.1.19, 2.6.1.55
   3-oxopropanoate + L-glutamate ⇌ beta-alanine zwitterion + 2-oxoglutarate  (intracellular)
   Genes: PST_0045 or MetaCyc_GJER_741_MONOMER

9. S-adenosylmethioninamine:spermidine 3-aminopropyltransferase, EC 2.5.1.16, 2.5.1.22
   H(+) + 5'-S-methyl-5'-thioadenosine + spermine(4+) ⇌ spermidine(3+) + S-adenosylmethioninaminium  (intracellular)
   Genes: PST_2426 or MetaCyc_GJER_2422_MONOMER

10. Propanoyl-CoA:(acceptor) 2,3-oxidoreductase, EC 1.3.8.7, 1.3.99.3
   H(+) + propionyl-CoA(4-) + FAD ⇌ H(+) + FADH2 + acryloyl-CoA(4-)  (intracellular)
   Genes: PST_1694 or PST_2197 or PST_3552

11. 3-Hydroxypropionyl-CoA hydro-lyase, EC 4.2.1.116, 4.2.1.17
   H2O + acryloyl-CoA(4-) ⇌ 3-hydroxypropanoyl-CoA(4-)  (intracellular)
   Genes: PST_1648 or PST_1726 or PST_1925 or PST_2249

Subsystem: beta-Alanine metabolism